One subsystem of AGORA2 Streptococcus pneumoniae GA41538, a genome-scale metabolic model of Streptococcus pneumoniae GA41538, version 2.01: 4 reactions and 2 genes.

- L-Glutamate 5-semialdehyde -> 1-Pyrroline-5-carboxylate + H2O + H+ in the cytosol. L-Glutamate 5-Semialdehyde Dehydratase (Spontaneous), no gene assigned.
- Carbamoyl phosphate + Ornithine <-> L-citrulline + H+ + phosphate in the cytosol. ornithine carbamoyltransferase (EC 2.1.3.3), encoded by 760813.3.2212_21.peg.
- H+ + Ornithine -> CO2 + Putrescine in the cytosol. Ornithine Decarboxylase (EC 4.1.1.17), no gene assigned.
- S-Adenosylmethioninamine + Putrescine -> 5-Methylthioadenosine + H+ + Spermidine in the cytosol. Spermidine Synthase (EC 2.5.1.16), encoded by SPAR72_RS08595.

Genes: 760813.3.2212_21.peg, SPAR72_RS08595

Subsystem: Urea cycle